One subsystem of . (ModelSEED/MicrobiomeNotebooks), a genome-scale metabolic model of Segatella buccae D17: 4 reactions and 4 genes.
The model file names no subsystems; reactions are grouped by the subsystem or pathway that their identifiers have in BiGG, VMH, KEGG or MetaCyc, so a group may be only a fragment of its pathway.

1. Propionyladenylate:CoA propionyltransferase, EC 6.2.1.1, 6.2.1.17
   CoA + Propionyladenylate -> AMP + H+ + Propionyl-CoA  (cytosol)
   Genes: HGDLEC_05515

2. propanoyl-CoA:phosphate propanoyltransferase, EC 2.3.1.-, 2.3.1.222, 2.3.1.8
   Phosphate + Propionyl-CoA <-> CoA + Propionyl phosphate  (cytosol)
   Genes: HGDLEC_06745

3. aldose reductase (methylglyoxal), EC 1.1.1.-
   NADPH + H+ + 2-Oxopropanal <-> NADP + Acetol  (cytosol)
   Genes: HGDLEC_04250

4. 2-oxobutanoate:ferredoxin 2-oxidoreductase (CoA-propanoylating), EC 1.2.7.1, 1.2.7.2
   CoA + 2-Oxobutyrate + 2 Oxidizedferredoxin -> CO2 + H+ + Propionyl-CoA + 2 Reducedferredoxin  (cytosol)
   Genes: HGDLEC_03305

Genes: HGDLEC_06745, HGDLEC_05515, HGDLEC_04250, HGDLEC_03305

Subsystem: Propanoate metabolism